One subsystem of iCHO2101 (LewisLabUCSD/iCHO3K), a genome-scale metabolic model of an organism or community that the file does not name: 8 reactions and 3 genes.

1. mesaconate--CoA ligase (ADP-forming), mitochondrial
   CoA + ATP(4-) + Mesaconate;(E)-2-Methyl-2-butenedioic acid <=> ADP(3-) + phosphate + Mesaconyl-CoA; (2E)-2-Methyl-2-butenedioyl-CoA  (mitochondrion)
   Genes: 100751457 and 100761589

2. Itaconate--CoA ligase (ADP-forming), mitochondrial, EC 6.2.1.5
   CoA + ATP(4-) + Itaconate(2-); Methylenebutanedioate <=> ADP(3-) + phosphate + Itaconyl-CoA(5-); 2-Methylidenebutanedioic acid  (mitochondrion)
   Genes: 100751457 and 100761589

3. Itaconate--CoA ligase (GDP-forming), mitochondrial, EC 6.2.1.4
   CoA + GTP + Itaconate(2-); Methylenebutanedioate <=> phosphate + GDP + Itaconyl-CoA(5-); 2-Methylidenebutanedioic acid  (mitochondrion)
   Genes: 100751457 and 100752265

4. L-Citramalyl-CoA hydro-lyase, mitochondrial, EC 4.2.1.56
   H2O + Itaconyl-CoA(5-); 2-Methylidenebutanedioic acid <=> (3S)-citramalyl-CoA(5-); 2-Hydroxy-2-methyl-butanedioyl - CoA  (mitochondrion)

5. L-Citramalyl-CoA pyruvate-lyase, EC 4.1.3.25
   (3S)-citramalyl-CoA(5-); 2-Hydroxy-2-methyl-butanedioyl - CoA => Acetyl-CoA + pyruvate  (mitochondrion)

6. methylglutaconase, mitochondrial
   (3S)-citramalyl-CoA(5-); 2-Hydroxy-2-methyl-butanedioyl - CoA <=> H2O + Mesaconyl-CoA; (2E)-2-Methyl-2-butenedioyl-CoA  (mitochondrion)

7. mesaconate--CoA ligase (GDP-forming)
   CoA + Mesaconate;(E)-2-Methyl-2-butenedioic acid + GTP <=> phosphate + Mesaconyl-CoA; (2E)-2-Methyl-2-butenedioyl-CoA + GDP  (mitochondrion)
   Genes: 100752265 and 100751457

8. Mesaconyl-CoA pyruvate-lyase
   H2O + Mesaconyl-CoA; (2E)-2-Methyl-2-butenedioyl-CoA => Acetyl-CoA + pyruvate  (mitochondrion)

Subsystem: C5-BRANCHED DIBASIC ACID METABOLISM